bin1.mdl (vicru93/Community-scale-metabolic-modelling-in-AD): Phenylalanine, tyrosine and tryptophan biosynthesis
Organism: an organism or community that the file does not name
20 reactions and 29 genes.
The model file names no subsystems; reactions are grouped by the subsystem or pathway that their identifiers have in BiGG, VMH, KEGG or MetaCyc, so a group may be only a fragment of its pathway.

1. L-arogenate:NADP+ oxidoreductase, EC 1.3.1.79, 1.3.1.78
   NADP + Pretyrosine -> NADPH + CO2 + L-Tyrosine  (cytosol)
   Genes: bin1_IDBA_re-assembly_contigs.fa_assembly.RAST.CDS.1051 and bin1_IDBA_re-assembly_contigs.fa_assembly.RAST.CDS.1051_mRNA

2. L-arogenate:2-oxoglutarate aminotransferase, EC 2.6.1.57, 2.6.1.78
   Oxaloacetate + Pretyrosine <-> L-Aspartate + Prephenate  (cytosol)
   Genes: bin1_IDBA_re-assembly_contigs.fa_assembly.RAST.CDS.92

3. Prephenate:NAD+ oxidoreductase(decarboxylating), EC 1.3.1.12
   NAD + Prephenate -> NADH + CO2 + p-hydroxyphenylpyruvate  (cytosol)
   Genes: bin1_IDBA_re-assembly_contigs.fa_assembly.RAST.CDS.1049 and bin1_IDBA_re-assembly_contigs.fa_assembly.RAST.CDS.1049_mRNA

4. prephenate hydro-lyase (decarboxylating; phenylpyruvate-forming), EC 4.2.1.91, 4.2.1.51
   H+ + Prephenate -> H2O + CO2 + Phenylpyruvate  (cytosol)

5. Phosphoenolpyruvate:D-erythrose-4-phosphate C-(1-carboxyvinyl)transferase (phosphate hydrolysing, 2-carboxy-2-oxoethyl-forming), EC 4.1.2.15, 2.5.1.54
   H2O + Phosphoenolpyruvate + D-Erythrose4-phosphate -> Phosphate + DAHP  (cytosol)
   Genes: bin1_IDBA_re-assembly_contigs.fa_assembly.RAST.CDS.1052 and bin1_IDBA_re-assembly_contigs.fa_assembly.RAST.CDS.1052_mRNA

6. 2-Dehydro-3-deoxy-D-arabino-heptonate 7-phosphate phosphate-lyase (cyclyzing), EC 4.2.3.4
   DAHP -> Phosphate + 5-Dehydroquinate  (cytosol)
   Genes: bin1_IDBA_re-assembly_contigs.fa_assembly.RAST.CDS.1050_mRNA and bin1_IDBA_re-assembly_contigs.fa_assembly.RAST.CDS.1050

7. 3-Dehydroquinate hydro-lyase, EC 4.2.1.10
   5-Dehydroquinate -> H2O + 3-Dehydroshikimate  (cytosol)
   Genes: bin1_IDBA_re-assembly_contigs.fa_assembly.RAST.CDS.1057_mRNA and bin1_IDBA_re-assembly_contigs.fa_assembly.RAST.CDS.1057

8. Shikimate:pyrroloquinoline-quinone 3-oxidoreductase, EC 1.1.99.25, 1.1.5.8
   PQQH2 + 3-Dehydroshikimate -> Pyrroloquinoline-quinone + Shikimate  (cytosol)

9. ATP:shikimate 3-phosphotransferase, EC 2.7.1.71
   ATP + Shikimate -> ADP + H+ + 3-phosphoshikimate  (cytosol)
   Genes: bin1_IDBA_re-assembly_contigs.fa_assembly.RAST.CDS.1056_mRNA and bin1_IDBA_re-assembly_contigs.fa_assembly.RAST.CDS.1056

10. Phosphoenolpyruvate:3-phosphoshikimate 5-O-(1-carboxyvinyl)-transferase, EC 2.5.1.19
   Phosphoenolpyruvate + 3-phosphoshikimate <-> Phosphate + 5-O--1-Carboxyvinyl-3-phosphoshikimate  (cytosol)
   Genes: bin1_IDBA_re-assembly_contigs.fa_assembly.RAST.CDS.1049 and bin1_IDBA_re-assembly_contigs.fa_assembly.RAST.CDS.1049_mRNA

11. 5-O-(1-Carboxyvinyl)-3-phosphoshikimate phosphate-lyase (chorismate-forming), EC 4.2.3.5
   5-O--1-Carboxyvinyl-3-phosphoshikimate -> Phosphate + Chorismate  (cytosol)
   Genes: bin1_IDBA_re-assembly_contigs.fa_assembly.RAST.CDS.1048_mRNA and bin1_IDBA_re-assembly_contigs.fa_assembly.RAST.CDS.1048

12. Chorismate pyruvate-lyase (amino-accepting), EC 4.1.3.27
   L-Glutamine + Chorismate -> Pyruvate + L-Glutamate + H+ + Anthranilate  (cytosol)
   Genes: bin1_IDBA_re-assembly_contigs.fa_assembly.RAST.CDS.578_mRNA and bin1_IDBA_re-assembly_contigs.fa_assembly.RAST.CDS.251 and bin1_IDBA_re-assembly_contigs.fa_assembly.RAST.CDS.578 and bin1_IDBA_re-assembly_contigs.fa_assembly.RAST.CDS.251_mRNA

13. N-(5-Phospho-D-ribosyl)anthranilate:pyrophosphate phosphoribosyl-transferase, EC 2.4.2.18
   Anthranilate + PRPP -> PPi + H+ + N-5-phosphoribosyl-anthranilate  (cytosol)
   Genes: bin1_IDBA_re-assembly_contigs.fa_assembly.RAST.CDS.579_mRNA and bin1_IDBA_re-assembly_contigs.fa_assembly.RAST.CDS.579

14. N-(5-Phospho-beta-D-ribosyl)anthranilate ketol-isomerase, EC 5.3.1.24
   N-5-phosphoribosyl-anthranilate <-> 1-(2-carboxyphenylamino)-1-deoxyribulose 5-phosphate  (cytosol)
   Genes: bin1_IDBA_re-assembly_contigs.fa_assembly.RAST.CDS.581 and bin1_IDBA_re-assembly_contigs.fa_assembly.RAST.CDS.581_mRNA

15. 1-(2-Carboxyphenylamino)-1-deoxy-D-ribulose-5-phosphate carboxy-lyase(cyclizing), EC 4.1.1.48
   H+ + 1-(2-carboxyphenylamino)-1-deoxyribulose 5-phosphate -> H2O + CO2 + Indoleglycerol phosphate  (cytosol)
   Genes: bin1_IDBA_re-assembly_contigs.fa_assembly.RAST.CDS.580 and bin1_IDBA_re-assembly_contigs.fa_assembly.RAST.CDS.580_mRNA

16. (1S,2R)-1-C-(indol-3-yl)glycerol 3-phosphate D-glyceraldehyde-3-phosphate-lyase, EC 4.2.1.20, 4.1.2.8
   Indoleglycerol phosphate <-> Glyceraldehyde3-phosphate + indol  (cytosol)
   Genes: bin1_IDBA_re-assembly_contigs.fa_assembly.RAST.CDS.582_mRNA and bin1_IDBA_re-assembly_contigs.fa_assembly.RAST.CDS.583 and bin1_IDBA_re-assembly_contigs.fa_assembly.RAST.CDS.582 and bin1_IDBA_re-assembly_contigs.fa_assembly.RAST.CDS.583_mRNA

17. L-serine hydro-lyase (adding indole; L-tryptophan-forming), EC 4.2.1.20, 4.2.1.122
   L-Serine + indol -> H2O + L-Tryptophan  (cytosol)
   Genes: bin1_IDBA_re-assembly_contigs.fa_assembly.RAST.CDS.582_mRNA and bin1_IDBA_re-assembly_contigs.fa_assembly.RAST.CDS.583 and bin1_IDBA_re-assembly_contigs.fa_assembly.RAST.CDS.582 and bin1_IDBA_re-assembly_contigs.fa_assembly.RAST.CDS.583_mRNA

18. chorismate pyruvate-lyase (amino-accepting; anthranilate-forming), EC 4.1.3.27
   NH3 + Chorismate -> H2O + Pyruvate + H+ + Anthranilate  (cytosol)
   Genes: bin1_IDBA_re-assembly_contigs.fa_assembly.RAST.CDS.578_mRNA and bin1_IDBA_re-assembly_contigs.fa_assembly.RAST.CDS.251 and bin1_IDBA_re-assembly_contigs.fa_assembly.RAST.CDS.578 and bin1_IDBA_re-assembly_contigs.fa_assembly.RAST.CDS.251_mRNA

19. Chorismate pyruvatemutase, EC 5.4.99.5
   Chorismate -> Prephenate  (cytosol)

20. L-arogenate:NAD+ oxidoreductase, EC 1.3.1.43, 1.3.1.79
   NAD + Pretyrosine -> NADH + CO2 + L-Tyrosine  (cytosol)
   Genes: bin1_IDBA_re-assembly_contigs.fa_assembly.RAST.CDS.1051 and bin1_IDBA_re-assembly_contigs.fa_assembly.RAST.CDS.1051_mRNA